lane122s000606_bin.2.s (franciscozorrilla/soil_auxo): 4 hydroxyphenylacetate catabolism
Organism: an organism or community that the file does not name
7 reactions and 4 genes.
The model file names no subsystems; reactions are grouped by the subsystem or pathway that their identifiers have in BiGG, VMH, KEGG or MetaCyc, so a group may be only a fragment of its pathway.

1. 4 hydroxyphenylacetate 3 monooxygenase FADH2 (4HOXPACMOF), EC 1.14.14.9
   4-Hydroxyphenylacetate + FADH2 + O2 => 3-4-Dihydroxyphenylacetate + FAD + H2O  (cytosol)

2. 3 4 dihydroxyphenylacetate 2 3 dioxygenase (DHPDO), EC 1.13.11.15
   3-4-Dihydroxyphenylacetate + O2 => 2-Hydroxy-5-carboxymethylmuconate-Semialdehyde + H+  (cytosol)

3. 4 carboxy 2 hydroxymuconate 6 semialdehyde dehydrogenase (CMCMSAD), EC 1.1.1.312, 1.2.1.60
   2-Hydroxy-5-carboxymethylmuconate-Semialdehyde + H2O + NAD+ => 5-Carboxymethyl-2-hydroxymuconate + 2 H+ + NADH  (cytosol)
   Genes: NODE_439_length_3149_cov_1_617513_4

4. 5 carboxymethyl 2 hydroxymuconate delta isomerase (CMHMI), EC 5.3.3.10
   5-Carboxymethyl-2-hydroxymuconate => 5-Carboxy-2-oxohept-3-enedioate  (cytosol)

5. 5 carboxy 2 oxohept 3 enedioate decarboxylation (OPTCCL)
   5-Carboxy-2-oxohept-3-enedioate + H+ => 2-Hydroxyhepta-2-4-dienedioate + CO2  (cytosol)
   Genes: NODE_68_length_7897_cov_1_255627_1

6. 2hh24dd hydratase (2HH24DDH)
   2-Hydroxyhepta-2-4-dienedioate + H2O => 4-Hydroxy-2-ketopimelate  (cytosol)
   Genes: NODE_232_length_4641_cov_1_583479_4

7. 4h2kpi Lyase (4H2KPILY), EC 4.1.2.52
   4-Hydroxy-2-ketopimelate => Pyruvate + Succinic semialdehyde  (cytosol)
   Genes: NODE_232_length_4641_cov_1_583479_5